Alternate Carbon Metabolism in Bacillus subtilis subsp. subtilis str. 168
Subsystem of pl2_transposed_filled_constrained (YahyaFarooqi/AntiGEM), a genome-scale metabolic model of Bacillus subtilis subsp. subtilis str. 168. It holds 5 reactions and 4 genes.
The model file names no subsystems; reactions are grouped by the subsystem or pathway that their identifiers have in BiGG, VMH, KEGG or MetaCyc, so a group may be only a fragment of its pathway.

reaction | equation | compartment | EC | gene rule | PMID
GLYK: Glycerol kinase | ATP + Glycerol → ADP + Glycerol 3-phosphate + H+ | cytosol | 2.7.1.30 | glpK | -
PPM: Phosphopentomutase | Alpha-D-Ribose 1-phosphate ⇌ Alpha-D-Ribose 5-phosphate | cytosol | 5.4.2.7, 5.4.2.2 | deoB | -
PPM2: Phosphopentomutase 2 (deoxyribose) | 2-Deoxy-D-ribose 1-phosphate ⇌ 2-Deoxy-D-ribose 5-phosphate | cytosol | 5.4.2.7 | deoB | -
DRPA: Deoxyribose-phosphate aldolase | 2-Deoxy-D-ribose 5-phosphate ⇌ Acetaldehyde + Glyceraldehyde 3-phosphate | cytosol | 4.1.2.4 | deoC | -
PGMT: Phosphoglucomutase | D-Glucose 1-phosphate ⇌ D-Glucose 6-phosphate | cytosol | 5.4.2.2, 5.4.2.8, 5.4.2.5 | glmM | -